One subsystem of GEM_coregene_L_vaginalis_in_MRS (Wannesvb/2025_GEMS_syncom_vagina), a genome-scale metabolic model of Limosilactobacillus vaginalis: 9 reactions and 2 genes.
The model file names no subsystems; reactions are grouped by the subsystem or pathway that their identifiers have in BiGG, VMH, KEGG or MetaCyc, so a group may be only a fragment of its pathway.

1. Acetyl-CoA C-acetyltransferase, EC 2.3.1.9
   2 Acetyl-CoA <-> Acetoacetyl-CoA + Coenzyme A  (cytosol)
   Genes: GCF_958412415_1_ERR10960916_bin_4_MetaWRAP_v1_3_MAG_protein_faa_WP_283586857_1
   Rhea 21036, 21037; KEGG R00238; MetaNetX MNXR95194

2. 3-hydroxyacyl-CoA dehydrogenase (acetoacetyl-CoA), EC 1.1.1.35
   Acetoacetyl-CoA + H+ + Nicotinamide adenine dinucleotide - reduced <-> (S)-3-Hydroxybutanoyl-CoA + Nicotinamide adenine dinucleotide  (cytosol)
   Genes: GCF_030371355_1_ASM3037135v1_protein_faa_WP_289536355_1
   Rhea 30799, 30800; KEGG R01975; MetaNetX MNXR100541

3. 3-hydroxyacyl-CoA dehydrogenase (acetoacetyl-CoA), EC 1.1.1.35
   (S)-3-Hydroxybutanoyl-CoA + Nicotinamide adenine dinucleotide -> Acetoacetyl-CoA + H+ + Nicotinamide adenine dinucleotide - reduced  (cytosol)
   Genes: GCF_030371355_1_ASM3037135v1_protein_faa_WP_289536355_1
   Rhea 30799, 30800; KEGG R01975; MetaNetX MNXR100541

4. Acetyl-CoA carboxylase, EC 6.4.1.2
   Acetyl-CoA + ATP + Bicarbonate -> ADP + H+ + Malonyl CoA + Phosphate  (cytosol)
   Rhea 11308, 11309; KEGG R00742; MetaNetX MNXR95219

5. 3-hydroxyacyl-CoA dehydrogenase (3-oxodecanoyl-CoA), EC 1.1.1.211, 1.1.1.35
   3-Oxodecanoyl-CoA + H+ + Nicotinamide adenine dinucleotide - reduced <-> (S)-3-Hydroxydecanoyl-CoA + Nicotinamide adenine dinucleotide  (cytosol)
   Genes: GCF_030371355_1_ASM3037135v1_protein_faa_WP_289536355_1
   Rhea 31187, 31188; KEGG R04743; MetaNetX MNXR100545

6. 3-hydroxyacyl-CoA dehydrogenase (3-oxododecanoyl-CoA), EC 1.1.1.211, 1.1.1.35
   3-Oxododecanoyl-CoA + H+ + Nicotinamide adenine dinucleotide - reduced <-> (S)-3-Hydroxydodecanoyl-CoA + Nicotinamide adenine dinucleotide  (cytosol)
   Genes: GCF_030371355_1_ASM3037135v1_protein_faa_WP_289536355_1
   Rhea 31179, 31180; KEGG R04741; MetaNetX MNXR100546

7. 3-hydroxyacyl-CoA dehydrogenase (3-oxotetradecanoyl-CoA), EC 1.1.1.211, 1.1.1.35
   3-Oxotetradecanoyl-CoA + H+ + Nicotinamide adenine dinucleotide - reduced <-> (S)-3-Hydroxytetradecanoyl-CoA + Nicotinamide adenine dinucleotide  (cytosol)
   Genes: GCF_030371355_1_ASM3037135v1_protein_faa_WP_289536355_1
   Rhea 31167, 31168; KEGG R04739; MetaNetX MNXR100547

8. 3-hydroxyacyl-CoA dehydrogenase (3-oxohexadecanoyl-CoA), EC 1.1.1.211, 1.1.1.35
   3-Oxohexadecanoyl-CoA + H+ + Nicotinamide adenine dinucleotide - reduced <-> (S)-3-Hydroxyhexadecanoyl-CoA + Nicotinamide adenine dinucleotide  (cytosol)
   Genes: GCF_030371355_1_ASM3037135v1_protein_faa_WP_289536355_1
   Rhea 31159, 31160; KEGG R04737; MetaNetX MNXR100548

9. 3-hydroxyacyl-CoA dehydrogenase (3-oxooctadecanoyl-CoA), peroxisomal, EC 1.1.1.35
   3-Oxooctadecanoyl-CoA + H+ + Nicotinamide adenine dinucleotide - reduced <-> (S)-3-Hydroxyoctadecanoyl-CoA + Nicotinamide adenine dinucleotide  (cytosol)
   Genes: GCF_030371355_1_ASM3037135v1_protein_faa_WP_289536355_1
   MetaNetX MNXR100549

Genes: GCF_958412415_1_ERR10960916_bin_4_MetaWRAP_v1_3_MAG_protein_faa_WP_283586857_1, GCF_030371355_1_ASM3037135v1_protein_faa_WP_289536355_1

Subsystem: Membrane Lipid Metabolism